L-threonine degradation V in an organism or community that the file does not name
Subsystem of Fischerella-sp-NIES-3754 (paromita98/RECONSTRUCTION-OF-GENOME-SCALE-METABOLIC-MODEL), a genome-scale metabolic model of an organism or community that the file does not name. It holds 5 reactions and 2 genes.

reaction | equation | compartment | EC | gene rule | PMID
rxn00165_c0: L-serine ammonia-lyase | L-Serine => Pyruvate + NH3 | cytosol | 4.3.1.19, 4.2.1.16 | - | -
rxn00737_c0: L-threonine ammonia-lyase (2-oxobutanoate-forming) | L-Threonine => NH3 + 2-Oxobutyrate | cytosol | 4.3.1.19, 4.2.1.16 | NZ_AP017305_1_5523212_5524708 | -
rxn00899_c0: 3-methyl-2-oxobutanoate:NAD+ oxidoreductase (CoA-mehtylpropanoylating) | NAD + CoA + 3-Methyl-2-oxobutanoate => CO2 + NADH + Isobutyryl-CoA | cytosol | 1.2.1.25 | NZ_AP017305_1_1663241_1662297 | -
rxn01207_c0: 4-methyl-2-oxopentanoate:NAD+ oxidoreductase (CoA-mehtylpropanoylating) | NAD + CoA + 4MOP => CO2 + NADH + Isovaleryl-CoA | cytosol | 1.2.1.25 | NZ_AP017305_1_1663241_1662297 | -
rxn02269_c0: (S)-3-methyl-2-oxopentanoate:NAD+ 2-oxidoreductase (CoA-methylbutanoylating) | NAD + CoA + 3MOP => CO2 + NADH + 2-Methylbutyryl-CoA | cytosol | 1.2.1.25 | NZ_AP017305_1_1663241_1662297 | -

Genes: NZ_AP017305_1_5523212_5524708, NZ_AP017305_1_1663241_1662297